Cardiolipin Biosynthesis CL(10:0/10:0/21:0/a-25:0) (SMP0175562, PW177254)

Organism: Homo sapiens
Category: Metabolic

Summary
Cardiolipin (CL) is an important component of the inner mitochondrial membrane where it constitutes about 20% of the total lipid composition. It is essential for the optimal function of numerous enzymes that are involved in mitochondrial energy metabolism (Wikipedia). Cardiolipin biosynthesis occurs mainly in the mitochondria, but there also exists an alternative synthesis route for CDP-diacylglycerol that takes place in the endoplasmic reticulum. This second route may supplement this pathway. All membrane-localized enzymes are coloured dark green in the image. First, dihydroxyacetone phosphate (or glycerone phosphate) from glycolysis is used by the cytosolic enzyme glycerol-3-phosphate dehydrogenase [NAD(+)] to synthesize sn-glycerol 3-phosphate. Second, the mitochondrial outer membrane enzyme glycerol-3-phosphate acyltransferase esterifies an acyl-group to the sn-1 position of sn-glycerol 3-phosphate to form 1-acyl-sn-glycerol 3-phosphate (lysophosphatidic acid or LPA). Third, the enzyme 1-acyl-sn-glycerol-3-phosphate acyltransferase converts LPA into phosphatidic acid (PA or 1,2-diacyl-sn-glycerol 3-phosphate) by esterifying an acyl-group to the sn-2 position of the glycerol backbone. PA is then transferred to the inner mitochondrial membrane to continue cardiolipin synthesis. Fourth, magnesium-dependent phosphatidate cytidylyltransferase catalyzes the conversion of PA into CDP-diacylglycerol. Fifth, CDP-diacylglycerol--glycerol-3-phosphate 3-phosphatidyltransferase synthesizes phosphatidylglycerophosphate (PGP). Sixth, phosphatidylglycerophosphatase and protein-tyrosine phosphatase dephosphorylates PGP to form phosphatidylglycerol (PG). Last, cardiolipin synthase catalyzes the synthesis of cardiolipin by transferring a phosphatidyl group from a second CDP-diacylglycerol to PG. It requires a divalent metal cation cofactor.

References
PMID 16678169, PMID 21173190, PMID 22409430, PMID 16460752, PMID 24549054, PMID 7772607, PMID 14702039, PMID 17974005